Alternate Carbon and Nitrogen source, Dipeptide Metabolism in an organism or community that the file does not name
Subsystem of 163_or_mb1_mdr_rdr_dp_mb2_lib_bz_fix (JorgeAEP/JorgeEspejel_MasterThesis), a genome-scale metabolic model of an organism or community that the file does not name. It holds 19 reactions and 4 genes.
The model file names no subsystems; reactions are grouped by the subsystem or pathway that their identifiers have in BiGG, VMH, KEGG or MetaCyc, so a group may be only a fragment of its pathway.

- 5-Amino-2-oxopentanoate ⇌ 1-Pyrroline-2-carboxylate + H2O + H+ in the cytosol. 1 Pyrroline 2 carboxylate cyclation, spontaneous (no gene).
- L alaninylhistidine + H2O → L-Alanine + L-Histidine in the cytosol. Aminopeptidase  Ala His, encoded by PLDIME_03342 or PLDIME_05464.
- L alaninylleucine + H2O → L-Alanine + L-Leucine in the cytosol. Aminopeptidase  Ala Leu, encoded by PLDIME_03342 or PLDIME_05464.
- H2O + Leucylleucine ⇌ 2 L-Leucine in the cytosol. Hydrolysis of Leucylleucine in the small intestine for cellular uptake (EC 3.4.13), encoded by PLDIME_03342 or PLDIME_05464.
- L alaninylthreonine + H2O → L-Alanine + L-Threonine in the cytosol. Aminopeptidase  Ala Thr, encoded by PLDIME_03342 or PLDIME_05464.
- L alaninyltryptophan + H2O → L-Alanine + L-Tryptophan in the cytosol. Aminopeptidase  Ala Trp, encoded by PLDIME_03342 or PLDIME_05464.
- L glycinylglutamine + H2O → L-Glutamine + Glycine in the cytosol. Aminopeptidase  Gly Gln, encoded by PLDIME_03342 or PLDIME_05464.
- L glycinylglutamate + H2O → L-Glutamate + Glycine in the cytosol. Aminopeptidase  Gly Glu, encoded by PLDIME_03342 or PLDIME_05464.
- L Glycinylmethionine + H2O → Glycine + L-Methionine in the cytosol. Aminopeptidase  Gly Met, encoded by PLDIME_03342 or PLDIME_05464.
- L glycinylserine + H2O → Glycine + L-Serine in the cytosol. Aminopeptidase  Gly Ser, encoded by PLDIME_03342 or PLDIME_05464.
- H2O + L histidinylglycine → Glycine + L-Histidine in the cytosol. Aminopeptidase  His Gly, encoded by PLDIME_03342 or PLDIME_05464.
- H2O + L histidinylhistidine → 2 L-Histidine in the cytosol. Aminopeptidase  His His, encoded by PLDIME_03342 or PLDIME_05464.
- Beta Alaninamide + H2O → Beta-Alanine + Ammonium in the cytosol. Beta Alaninamide amidohydrolase, encoded by PLDIME_03373 or PLDIME_05820.
- Beta alanylL alanine + H2O → D-Alanine + L-Alanine in the cytosol. Beta alanine L alanine dipeptidase, encoded by PLDIME_05820.
- Beta alanyl beta alanine + H2O → 2 D-Alanine in the cytosol. Beta alanine beta alanine dipeptidase, encoded by PLDIME_05820.
- Beta alanylL glycine + H2O → D-Alanine + Glycine in the cytosol. Beta alanine L glycine dipeptidase, encoded by PLDIME_05820.
- Beta alanylL leucine + H2O → D-Alanine + L-Leucine in the cytosol. Beta alanine L leucine dipeptidase, encoded by PLDIME_05820.
- Glycylglycine + H2O → 2 Glycine in the cytosol. Hydrolysis of glycylycine for uptake, encoded by PLDIME_03342 or PLDIME_05464.
- Glycylphenylalanine + H2O → Glycine + L-Phenylalanine in the cytosol. Hydrolysis of glycylphenylalanine (EC 3.4.11.2), encoded by PLDIME_03342 or PLDIME_05464.